Metabolic pathways - Haloprofundus sp. MHR1 (part 5 of 5)
KEGG pathway halm01100
Organism: Haloprofundus sp. MHR1 (Prokaryotes > Archaea > Methanobacteriota > Haloprofundus)
The steps and any description are KEGG's general ones. This genome's genes are matched to them by orthology.

Further reactions
* dUDP <=> dUMP. ATP + dUMP <=> ADP + dUDP (R02098, EC 2.7.4.9). Catalysed by dTMP kinase: FCF25_02510.
* L-Serine <=> 5,10-Methylenetetrahydromethanopterin. L-Serine + 5,6,7,8-Tetrahydromethanopterin <=> 5,10-Methylenetetrahydromethanopterin + Glycine + H2O (R09099, EC 2.1.2.1). Catalysed by glycine hydroxymethyltransferase: FCF25_05510.
* Heme <=> Heme O. Heme + H2O + trans,trans-Farnesyl diphosphate <=> Heme O + Diphosphate (R07411, EC 2.5.1.141). Catalysed by heme o synthase: FCF25_12765.
* Heme O <=> Heme A. Heme O + H2O + 2 Acceptor <=> Heme A + 2 Reduced acceptor (R07412, EC 1.17.99.9). Catalysed by heme a synthase: FCF25_04190.
* alpha-D-Ribose 1-phosphate <=> D-Ribose 5-phosphate (R01057, EC 5.4.2.2, 5.4.2.7). Catalysed by phosphomannomutase / phosphoglucomutase: glmM; phosphopentomutase: FCF25_13300.
* UMP <=> Uridine. UMP + H2O <=> Uridine + Orthophosphate (R00963, EC 3.1.3.5). Catalysed by 5'/3'-nucleotidase: surE; 5'-nucleotidase / UDP-sugar diphosphatase: FCF25_06980.
* UMP <=> Uracil. UMP + Diphosphate <=> Uracil + 5-Phospho-alpha-D-ribose 1-diphosphate (R00966, EC 2.4.2.9). Catalysed by uracil phosphoribosyltransferase: upp (FCF25_06485).
* UMP <=> Uridine. UTP + Uridine <=> UDP + UMP (R00967). Catalysed by uridine kinase: FCF25_04895.
* UMP <=> Uridine. GTP + Uridine <=> GDP + UMP (R00968, EC 2.7.1.48). Catalysed by uridine kinase: FCF25_04895.
* UMP <=> Uridine. ITP + Uridine <=> IDP + UMP (R00970). Catalysed by uridine kinase: FCF25_04895.
* UMP <=> Uridine. dGTP + Uridine <=> dGDP + UMP (R01880). Catalysed by uridine kinase: FCF25_04895.
* UMP <=> Uridine. dTTP + Uridine <=> dTDP + UMP (R02097). Catalysed by uridine kinase: FCF25_04895.
* UMP <=> Uridine. dCTP + Uridine <=> dCDP + UMP (R02327). Catalysed by uridine kinase: FCF25_04895.
* UMP <=> Uridine. dUTP + Uridine <=> dUDP + UMP (R02332). Catalysed by uridine kinase: FCF25_04895.
* Riboflavin <=> FMN. CTP + Riboflavin <=> CDP + FMN (R08574, EC 2.7.1.161). Catalysed by riboflavin kinase, archaea type: FCF25_08505.
* Thiamin diphosphate <=> Thiamin triphosphate. Thiamin diphosphate + ADP <=> Thiamin triphosphate + AMP (R11319, EC 2.7.4.3). Catalysed by adenylate kinase: FCF25_04010.
* Inositol 1-phosphate <=> myo-Inositol. Inositol 1-phosphate + H2O <=> myo-Inositol + Orthophosphate (R01185, EC 3.1.3.25). Catalysed by myo-inositol-1(or 4)-monophosphatase: FCF25_04700, FCF25_05070, FCF25_12710, FCF25_14190.
* Sucrose <=> D-Glucose + D-Fructose. Sucrose + H2O <=> D-Fructose + D-Glucose (R00801, EC 3.2.1.10, 3.2.1.26). Catalysed by oligo-1,6-glucosidase: FCF25_12120; beta-fructofuranosidase: FCF25_01030.
* D-Glucose <=> Sucrose. D-Glucose + Levan <=> Sucrose + Levan (R05140, EC 2.4.1.10). Catalysed by levansucrase: FCF25_01025.
* UDP-glucose <=> alpha,alpha'-Trehalose 6-phosphate. UDP-glucose + alpha-D-Glucose 6-phosphate <=> UDP + alpha,alpha'-Trehalose 6-phosphate (R02737, EC 2.4.1.15). Catalysed by trehalose 6-phosphate synthase/phosphatase: FCF25_06335.
* alpha,alpha'-Trehalose 6-phosphate <=> alpha,alpha-Trehalose. alpha,alpha'-Trehalose 6-phosphate + H2O <=> alpha,alpha-Trehalose + Orthophosphate (R02778, EC 3.1.3.12). Catalysed by trehalose 6-phosphate phosphatase: otsB (FCF25_06340); trehalose 6-phosphate synthase/phosphatase: FCF25_06335.
* Cellobiose <=> D-Glucose. Cellobiose + H2O <=> 2 D-Glucose (R00306, EC 3.2.1.21). Catalysed by beta-glucosidase: FCF25_05110.
* Cellodextrin <=> Cellobiose. Cellodextrin + (n-2) H2O <=> (n-2) D-Glucose + Cellobiose (R02887, EC 3.2.1.21). Catalysed by beta-glucosidase: FCF25_05110.
* beta-D-Glucoside <=> D-Glucose. beta-D-Glucoside + H2O <=> D-Glucose + ROH (R03527, EC 3.2.1.21). Catalysed by beta-glucosidase: FCF25_05110.
* D-Glucuronolactone <=> D-Glucarate. D-Glucuronolactone + NAD+ + 2 H2O <=> D-Glucarate + NADH + H+ (R02957, EC 1.2.1.3). Catalysed by aldehyde dehydrogenase (NAD+): FCF25_13795.
* 5-Dehydro-4-deoxy-D-glucarate <=> 2-Hydroxy-3-oxopropanoate. 5-Dehydro-4-deoxy-D-glucarate <=> Pyruvate + 2-Hydroxy-3-oxopropanoate (R02754, EC 4.1.2.20). Catalysed by 2-dehydro-3-deoxyglucarate aldolase: FCF25_09850.
* L-Arabinose <=> L-Arabinono-1,4-lactone. L-Arabinose + NAD+ <=> L-Arabinono-1,4-lactone + NADH + H+ (R01757, EC 1.1.1.376). Catalysed by L-arabinose 1-dehydrogenase [NAD(P)+]: FCF25_09685.
* L-Arabinose <=> L-Arabinono-1,4-lactone. L-Arabinose + NADP+ <=> L-Arabinono-1,4-lactone + NADPH + H+ (R10787, EC 1.1.1.376). Catalysed by L-arabinose 1-dehydrogenase [NAD(P)+]: FCF25_09685.
* Adenosyl cobyrinate hexaamide <=> Adenosyl cobinamide. Adenosyl cobyrinate hexaamide + (R)-1-Aminopropan-2-ol <=> Adenosyl cobinamide + H2O (R05226, EC 3.5.1.90). Catalysed by adenosylcobinamide hydrolase: FCF25_09780.
* Indole-3-acetaldehyde <=> Indole-3-acetate. Indole-3-acetaldehyde + NAD+ + H2O <=> Indole-3-acetate + NADH + H+ (R02678, EC 1.2.1.3). Catalysed by aldehyde dehydrogenase (NAD+): FCF25_13795.
* L-Formylkynurenine <=> Formylanthranilate. L-Formylkynurenine + H2O <=> Formylanthranilate + L-Alanine (R03936, EC 3.7.1.3). Catalysed by kynureninase: kynU.
* Anthranilate <=> L-Kynurenine. L-Kynurenine + H2O <=> Anthranilate + L-Alanine (R00987, EC 3.7.1.3). Catalysed by kynureninase: kynU.
* 3-Hydroxyanthranilate <=> Cinnavalininate. 2 3-Hydroxyanthranilate + 4 Oxygen <=> Cinnavalininate + 2 Superoxide + 2 Hydrogen peroxide + 2 H+ (R02670, EC 1.11.1.21). Catalysed by catalase-peroxidase: katG.
* Nicotinate D-ribonucleotide <=> Nicotinate. Nicotinate D-ribonucleotide + Diphosphate + ADP + Orthophosphate <=> Nicotinate + 5-Phospho-alpha-D-ribose 1-diphosphate + ATP + H2O + H+ (R01724, EC 6.3.4.21). Catalysed by nicotinate phosphoribosyltransferase: FCF25_00490.
* Nicotinate D-ribonucleotide <=> Nicotinate D-ribonucleoside. Nicotinate D-ribonucleotide + H2O <=> Nicotinate D-ribonucleoside + Orthophosphate (R03346, EC 3.1.3.5). Catalysed by 5'/3'-nucleotidase: surE; 5'-nucleotidase / UDP-sugar diphosphatase: FCF25_06980.
* NAD+ <=> NADP+. ATP + NAD+ <=> ADP + NADP+ (R00104, EC 2.7.1.23). Catalysed by NAD+ kinase: FCF25_03410, FCF25_11170.
* dGDP <=> dGTP. dGTP + Pyruvate <=> dGDP + Phosphoenolpyruvate (R01858, EC 2.7.1.40). Catalysed by pyruvate kinase: pyk.
* dCDP <=> dCMP. ATP + dCMP <=> ADP + dCDP (R01665, EC 2.7.4.25). Catalysed by CMP/dCMP kinase: FCF25_04000.
* L-Alanine <=> Pyruvate. L-Alanine + NAD+ + H2O <=> Pyruvate + Ammonia + NADH + H+ (R00396, EC 1.4.1.1). Catalysed by alanine dehydrogenase: FCF25_06255, FCF25_08310.
* Formate <=> CO2. Formate + NAD+ <=> H+ + CO2 + NADH (R00519, EC 1.17.1.9). Catalysed by formate dehydrogenase major subunit: FCF25_02360, FCF25_09825; formate dehydrogenase iron-sulfur subunit: FCF25_02365.
* Indole <=> L-Tryptophan. L-Tryptophan + H2O <=> Indole + Pyruvate + Ammonia (R00673, EC 4.1.99.1). Catalysed by tryptophanase: FCF25_06720.
* Indole <=> L-Tryptophan. L-Serine + Indole <=> L-Tryptophan + H2O (R00674, EC 4.2.1.20). Catalysed by tryptophan synthase alpha chain: FCF25_10570; tryptophan synthase beta chain: trpB.
* D-Glucono-1,5-lactone <=> D-Glucose. D-Glucose + Quinone <=> D-Glucono-1,5-lactone + Hydroquinone (R00305, EC 1.1.5.9). Catalysed by glucose dehydrogenase: FCF25_12105.
* D-Glucono-1,5-lactone <=> beta-D-Glucose. beta-D-Glucose + NAD+ <=> D-Glucono-1,5-lactone + NADH + H+ (R01520, EC 1.1.1.47). Catalysed by glucose 1-dehydrogenase: FCF25_10560.
* D-Glucono-1,5-lactone <=> beta-D-Glucose. beta-D-Glucose + NADP+ <=> D-Glucono-1,5-lactone + NADPH + H+ (R01521, EC 1.1.1.47). Catalysed by glucose 1-dehydrogenase: FCF25_10560.
* O-Phospho-L-serine <=> L-Cysteine. O-Phospho-L-serine + Hydrogen sulfide <=> L-Cysteine + Orthophosphate (R07274, EC 2.5.1.47). Catalysed by cysteine synthase: FCF25_15210.
* Thymidine <=> dTMP. ATP + Thymidine <=> ADP + dTMP (R01567, EC 2.7.1.21). Catalysed by thymidine kinase: FCF25_05605.
* Thymidine <=> dTMP. dTMP + H2O <=> Thymidine + Orthophosphate (R01569, EC 3.1.3.5). Catalysed by 5'/3'-nucleotidase: surE; 5'-nucleotidase / UDP-sugar diphosphatase: FCF25_06980.
* 3-Oxopimeloyl-CoA <=> Glutaryl-CoA. 3-Oxopimeloyl-CoA + CoA <=> Glutaryl-CoA + Acetyl-CoA (R05586, EC 2.3.1.16). Catalysed by acetyl-CoA acyltransferase: FCF25_00830.
* Biotin <=> Biotinyl-5'-AMP. ATP + Biotin <=> Diphosphate + Biotinyl-5'-AMP (R01074, EC 6.3.4.15). Catalysed by BirA family transcriptional regulator, biotin operon repressor / biotin---[acetyl-CoA-carboxylase] ligase: FCF25_04515.
* Biotinyl-5'-AMP <=> Holo-[carboxylase]. Biotinyl-5'-AMP + Apo-[carboxylase] <=> AMP + Holo-[carboxylase] (R05145, EC 6.3.4.15). Catalysed by BirA family transcriptional regulator, biotin operon repressor / biotin---[acetyl-CoA-carboxylase] ligase: FCF25_04515.
* HCO3- <=> CO2. HCO3- + H+ <=> CO2 + H2O (R10092, EC 4.2.1.1). Catalysed by carbonic anhydrase: FCF25_14095.
* Starch <=> Dextrin. Starch <=> Dextrin + Maltose (R02112, EC 3.2.1.133). Catalysed by cyclomaltodextrinase / maltogenic alpha-amylase / neopullulanase: FCF25_00085, FCF25_09565.
* Cyclomaltodextrin <=> Maltodextrin. Cyclomaltodextrin + H2O <=> Maltodextrin (R03122, EC 3.2.1.54). Catalysed by cyclomaltodextrinase / maltogenic alpha-amylase / neopullulanase: FCF25_00085, FCF25_09565.
* Maltodextrin <=> Maltose. Maltodextrin + H2O <=> Maltose (R11262, EC 3.2.1.133). Catalysed by cyclomaltodextrinase / maltogenic alpha-amylase / neopullulanase: FCF25_00085, FCF25_09565.
* Maltose <=> D-Glucose. Amylose + n D-Glucose <=> n Maltose (R05196, EC 2.4.1.25). Catalysed by 4-alpha-glucanotransferase: malQ.
* S-Adenosyl-L-homocysteine <=> S-Inosyl-L-homocysteine. S-Adenosyl-L-homocysteine + H2O <=> S-Inosyl-L-homocysteine + Ammonia (R00193, EC 3.5.4.28). Catalysed by 5-methylthioadenosine/S-adenosylhomocysteine deaminase: FCF25_07460, FCF25_14220.
* 4a-Hydroxytetrahydrobiopterin <=> Dihydrobiopterin. 4a-Hydroxytetrahydrobiopterin <=> Dihydrobiopterin + H2O (R04734, EC 4.2.1.96). Catalysed by 4a-hydroxytetrahydrobiopterin dehydratase: FCF25_03650.
* Tetrahydrobiopterin <=> 7,8-Dihydrobiopterin. Tetrahydrobiopterin + NADP+ <=> 7,8-Dihydrobiopterin + NADPH + H+ (R11765, EC 1.5.1.3). Catalysed by dihydrofolate reductase: FCF25_05900.
* Naringenin <=> Naringenin 7-O-beta-D-glucoside. Naringenin 7-O-beta-D-glucoside + H2O <=> Naringenin + beta-D-Glucose (R13081, EC 3.2.1.21). Catalysed by beta-glucosidase: FCF25_05110.
* (S)-4-Hydroxymandelonitrile <=> Dhurrin. Dhurrin + H2O <=> (S)-4-Hydroxymandelonitrile + beta-D-Glucose (R10035, EC 3.2.1.21). Catalysed by beta-glucosidase: FCF25_05110.
* Formaldehyde <=> Formate. Formaldehyde + NAD+ + H2O <=> Formate + NADH + H+ (R00604, EC 1.2.1.46). Catalysed by glutathione-independent formaldehyde dehydrogenase: FCF25_14890.
* Molybdoenzyme molybdenum cofactor <=> Guanylyl molybdenum cofactor. Molybdoenzyme molybdenum cofactor + GTP <=> Guanylyl molybdenum cofactor + Diphosphate (R11581, EC 2.7.7.77). Catalysed by molybdenum cofactor guanylyltransferase: FCF25_02305.
* Propanoate <=> Propanoyl-CoA. ATP + Propanoate + CoA <=> ADP + Orthophosphate + Propanoyl-CoA (R00920, EC 6.2.1.13). Catalysed by acetate---CoA ligase (ADP-forming): FCF25_12545.
* Propanoate <=> Propanoyl-CoA. ATP + Propanoate + CoA <=> AMP + Diphosphate + Propanoyl-CoA (R00925, EC 6.2.1.1). Catalysed by acetyl-CoA synthetase: FCF25_01555, FCF25_08280, acs, FCF25_12165, FCF25_13710, FCF25_14855.
* myo-Inositol 4-phosphate <=> myo-Inositol. myo-Inositol 4-phosphate + H2O <=> myo-Inositol + Orthophosphate (R01186, EC 3.1.3.25). Catalysed by myo-inositol-1(or 4)-monophosphatase: FCF25_04700, FCF25_05070, FCF25_12710, FCF25_14190.
* Glycerone <=> Glycerone phosphate. Phosphoenolpyruvate + Glycerone <=> Pyruvate + Glycerone phosphate (R01012, EC 2.7.1.121). Catalysed by phosphoenolpyruvate---glycerone phosphotransferase subunit DhaK: dhaK (FCF25_14590); phosphoenolpyruvate---glycerone phosphotransferase subunit DhaL: dhaL (FCF25_14595); phosphoenolpyruvate---glycerone phosphotransferase subunit DhaM: dhaM (FCF25_14600).
* 4-Aminobutyraldehyde <=> 4-Aminobutanoate. 4-Aminobutyraldehyde + NADP+ + H2O <=> 4-Aminobutanoate + NADPH + H+ (R01986, EC 1.2.1.3). Catalysed by aldehyde dehydrogenase (NAD+): FCF25_13795.
* 4-Aminobutyraldehyde <=> 4-Aminobutanoate. 4-Aminobutyraldehyde + NAD+ + H2O <=> 4-Aminobutanoate + NADH + H+ (R02549, EC 1.2.1.3). Catalysed by aldehyde dehydrogenase (NAD+): FCF25_13795.
* Creatinine <=> Creatine. Creatinine + H2O <=> Creatine (R01884, EC 3.5.2.10). Catalysed by creatinine amidohydrolase: FCF25_00390, FCF25_08830, FCF25_09335, FCF25_13445.
* N-Methylhydantoin <=> N-Carbamoylsarcosine. ATP + N-Methylhydantoin + 2 H2O <=> ADP + Orthophosphate + N-Carbamoylsarcosine (R03187, EC 3.5.2.14). Catalysed by N-methylhydantoinase A: FCF25_15100; N-methylhydantoinase B: FCF25_15095.
* Raffinose <=> Melibiose. Raffinose + H2O <=> Melibiose + D-Fructose (R02410, EC 3.2.1.26). Catalysed by beta-fructofuranosidase: FCF25_01030.
* Stachyose <=> D-Gal alpha 1->6D-Gal alpha 1->6D-Glucose. Stachyose + H2O <=> D-Gal alpha 1->6D-Gal alpha 1->6D-Glucose + D-Fructose (R03635, EC 3.2.1.26). Catalysed by beta-fructofuranosidase: FCF25_01030.
* sn-Glycerol 3-phosphate <=> Glycerol. ATP + Glycerol <=> ADP + sn-Glycerol 3-phosphate (R00847, EC 2.7.1.30). Catalysed by glycerol kinase: glpK (FCF25_14615).
* sn-Glycerol 3-phosphate <=> Glycerone phosphate. sn-Glycerol 3-phosphate + FAD <=> Glycerone phosphate + FADH2 (R00848, EC 1.1.5.3). Catalysed by glycerol-3-phosphate dehydrogenase: FCF25_14635; glycerol-3-phosphate dehydrogenase subunit B: glpB (FCF25_14625).
* 1,2-Diacyl-3-alpha-D-glucosyl-sn-glycerol <=> alpha-Kojibiosyldiacylglycerol. UDP-glucose + 1,2-Diacyl-3-alpha-D-glucosyl-sn-glycerol <=> UDP + alpha-Kojibiosyldiacylglycerol (R05164, EC 2.4.1.208). Catalysed by 1,2-diacylglycerol-3-alpha-glucose alpha-1,2-glucosyltransferase: FCF25_13920.
* 4-Deoxy-L-threo-hex-4-enopyranuronate <=> 5-Dehydro-4-deoxy-D-glucuronate (R13196, EC 4.2.99.25). Catalysed by unsaturated pyranuronate lyase: FCF25_02785.
* Ethanolamine <=> Acetaldehyde. Ethanolamine <=> Acetaldehyde + Ammonia (R00749, EC 4.3.1.7). Catalysed by ethanolamine ammonia-lyase large subunit: FCF25_01425; ethanolamine ammonia-lyase small subunit: FCF25_01420; ethanolamine utilization protein EutA: FCF25_01415.
* CDP-diacylglycerol <=> Phosphatidylglycerophosphate. CDP-diacylglycerol + sn-Glycerol 3-phosphate <=> CMP + Phosphatidylglycerophosphate (R01801, EC 2.7.8.5). Catalysed by CDP-diacylglycerol---glycerol-3-phosphate 3-phosphatidyltransferase: FCF25_12880.
* D-Glucose 6-phosphate <=> D-Glucose. ATP + D-Glucose <=> ADP + D-Glucose 6-phosphate (R00299, EC 2.7.1.2). Catalysed by glucokinase: FCF25_03775, FCF25_08700.
* D-Glucose 6-phosphate <=> D-Fructose 6-phosphate (R00771, EC 5.3.1.9). Catalysed by glucose-6-phosphate isomerase: FCF25_01225.
* Glutathione <=> Cys-Gly. Glutathione + H2O <=> Cys-Gly + L-Glutamate (R00494, EC 3.4.19.13). Catalysed by gamma-glutamyltranspeptidase / glutathione hydrolase: FCF25_01905.
* Glutathione <=> (5-L-Glutamyl)-L-amino acid. Glutathione + L-Amino acid <=> Cys-Gly + (5-L-Glutamyl)-L-amino acid (R01262, EC 2.3.2.2). Catalysed by gamma-glutamyltranspeptidase / glutathione hydrolase: FCF25_01905.
* R-S-Glutathione <=> R-S-Cysteinylglycine. R-S-Glutathione + H2O <=> R-S-Cysteinylglycine + L-Glutamate (R03916, EC 2.3.2.2). Catalysed by gamma-glutamyltranspeptidase / glutathione hydrolase: FCF25_01905.
* 4-Hydroxy-2-oxoglutarate <=> Glyoxylate. 4-Hydroxy-2-oxoglutarate <=> Pyruvate + Glyoxylate (R00470, EC 4.1.3.42). Catalysed by 2-dehydro-3-deoxyphosphogluconate aldolase / (4S)-4-hydroxy-2-oxoglutarate aldolase: eda.
* L-Asparagine <=> L-Aspartate. L-Asparagine + H2O <=> L-Aspartate + Ammonia (R00485, EC 3.5.1.1). Catalysed by L-asparaginase: FCF25_04115; L-asparaginase / beta-aspartyl-peptidase: FCF25_02815.
* ITP <=> IDP. ITP + H2O <=> IDP + Orthophosphate (R00719, EC 3.6.1.73). Catalysed by inosine/xanthosine triphosphatase: FCF25_10475.
* ITP <=> IMP. ITP + H2O <=> IMP + Diphosphate (R00720, EC 3.6.1.66). Catalysed by XTP/dITP diphosphohydrolase: FCF25_00895.
* ITP <=> IDP. ATP + IDP <=> ADP + ITP (R00722, EC 2.7.4.6). Catalysed by nucleoside-diphosphate kinase: FCF25_05230.
* D-Sorbitol <=> D-Fructose. D-Sorbitol + NAD+ <=> D-Fructose + NADH + H+ (R00875, EC 1.1.1.14). Catalysed by L-iditol 2-dehydrogenase: FCF25_12565.
* ADP-ribose <=> D-Ribose 5-phosphate. ADP-ribose + H2O <=> AMP + D-Ribose 5-phosphate (R01054, EC 3.6.1.13, 3.6.1.-). Catalysed by ADP-ribose diphosphatase: FCF25_00650, FCF25_02270, FCF25_03990.
* O-Acetyl-L-homoserine <=> L-Homocysteine. O-Acetyl-L-homoserine + Hydrogen sulfide <=> L-Homocysteine + Acetate (R01287, EC 2.5.1.49). Catalysed by O-acetylhomoserine (thiol)-lyase: FCF25_06585, FCF25_06595.
* D-Xylose <=> D-Xylono-1,4-lactone. D-Xylose + NADP+ <=> D-Xylono-1,4-lactone + NADPH + H+ (R12643, EC 1.1.1.424). Catalysed by D-xylose 1-dehydrogenase (NADP+, D-xylono-1,4-lactone-forming): FCF25_13805.
* Cob(I)alamin <=> Cobamide coenzyme. ATP + Cob(I)alamin <=> Triphosphate + Cobamide coenzyme (R01492, EC 2.5.1.17). Catalysed by cob(I)alamin adenosyltransferase: FCF25_04405; cob(I)alamin adenosyltransferase: FCF25_09810.
* Deoxycytidine <=> dCMP. dCMP + H2O <=> Deoxycytidine + Orthophosphate (R01664, EC 3.1.3.5). Catalysed by 5'/3'-nucleotidase: surE; 5'-nucleotidase / UDP-sugar diphosphatase: FCF25_06980.
* Pyridoxal <=> Pyridoxine. Pyridoxine + NADP+ <=> Pyridoxal + NADPH + H+ (R01708, EC 1.1.1.65). Catalysed by pyridoxine 4-dehydrogenase: FCF25_06055.
* (R)-S-Lactoylglutathione <=> (R)-Lactate. (R)-S-Lactoylglutathione + H2O <=> Glutathione + (R)-Lactate (R01736, EC 3.1.2.6). Catalysed by hydroxyacylglutathione hydrolase: FCF25_05890.
* O-Acetyl-L-homoserine <=> L-Homoserine. Acetyl-CoA + L-Homoserine <=> CoA + O-Acetyl-L-homoserine (R01776, EC 2.3.1.31). Catalysed by homoserine O-acetyltransferase/O-succinyltransferase: metX.
* O-Acetyl-L-homoserine <=> L-Homocysteine. O-Acetyl-L-homoserine + Thiosulfate + Thioredoxin + H+ <=> L-Homocysteine + Sulfite + Thioredoxin disulfide + Acetate (R02026). Catalysed by O-acetylhomoserine (thiol)-lyase: FCF25_06585, FCF25_06595.
* Imidazole-4-acetaldehyde <=> Imidazole-4-acetate. Imidazole-4-acetaldehyde + NAD+ + H2O <=> Imidazole-4-acetate + NADH + H+ (R04065, EC 1.2.1.3). Catalysed by aldehyde dehydrogenase (NAD+): FCF25_13795.
* Nicotinamide-beta-riboside <=> Nicotinamide D-ribonucleotide. Nicotinamide D-ribonucleotide + H2O <=> Nicotinamide-beta-riboside + Orthophosphate (R02323, EC 3.1.3.5). Catalysed by 5'/3'-nucleotidase: surE; 5'-nucleotidase / UDP-sugar diphosphatase: FCF25_06980.
* Nicotinamide D-ribonucleotide <=> NAD+. ATP + Nicotinamide D-ribonucleotide <=> Diphosphate + NAD+ (R00137, EC 2.7.7.1). Catalysed by nicotinamide-nucleotide adenylyltransferase: FCF25_10605.
* Nicotinamide D-ribonucleotide <=> Nicotinate D-ribonucleotide. Nicotinamide D-ribonucleotide + H2O <=> Nicotinate D-ribonucleotide + Ammonia (R02322, EC 3.5.1.42). Catalysed by nicotinamide-nucleotide amidase: FCF25_10885.
* Deoxycytidine <=> Deoxyuridine. Deoxycytidine + H2O <=> Deoxyuridine + Ammonia (R02485, EC 3.5.4.5). Catalysed by cytidine deaminase: FCF25_08925, cdd.
* Deoxyuridine <=> dUMP. ATP + Deoxyuridine <=> ADP + dUMP (R02099, EC 2.7.1.21). Catalysed by thymidine kinase: FCF25_05605.
* Deoxyuridine <=> dUMP. dUMP + H2O <=> Deoxyuridine + Orthophosphate (R02102, EC 3.1.3.5). Catalysed by 5'/3'-nucleotidase: surE; 5'-nucleotidase / UDP-sugar diphosphatase: FCF25_06980.
* Deoxyuridine <=> Uracil. Deoxyuridine + Orthophosphate <=> Uracil + 2-Deoxy-D-ribose 1-phosphate (R02484, EC 2.4.2.3). Catalysed by uridine phosphorylase: FCF25_14825.
* (R)-S-Lactoylglutathione <=> Methylglyoxal. (R)-S-Lactoylglutathione <=> Glutathione + Methylglyoxal (R02530, EC 4.4.1.5). Catalysed by lactoylglutathione lyase: FCF25_11585, FCF25_14005.
* beta-D-Fructose 6-phosphate <=> alpha-D-Glucose 6-phosphate. alpha-D-Glucose 6-phosphate <=> beta-D-Fructose 6-phosphate (R02740, EC 5.3.1.9). Catalysed by glucose-6-phosphate isomerase: FCF25_01225.
* 2-Deoxy-D-ribose 1-phosphate <=> 2-Deoxy-D-ribose 5-phosphate (R02749, EC 5.4.2.7). Catalysed by phosphopentomutase: FCF25_13300.
* 2-Deoxy-D-ribose 5-phosphate <=> D-Glyceraldehyde 3-phosphate. 2-Deoxy-D-ribose 5-phosphate <=> D-Glyceraldehyde 3-phosphate + Acetaldehyde (R01066, EC 4.1.2.4). Catalysed by deoxyribose-phosphate aldolase: deoC (FCF25_02875).
* 3-Oxoacyl-[acyl-carrier protein] <=> (3R)-3-Hydroxyacyl-[acyl-carrier protein]. (3R)-3-Hydroxyacyl-[acyl-carrier protein] + NADP+ <=> 3-Oxoacyl-[acyl-carrier protein] + NADPH + H+ (R02767, EC 1.1.1.100). Catalysed by 3-oxoacyl-[acyl-carrier protein] reductase: FCF25_07990, FCF25_12140.
* XTP <=> Xanthosine 5'-phosphate. XTP + H2O <=> Xanthosine 5'-phosphate + Diphosphate (R02720, EC 3.6.1.66). Catalysed by XTP/dITP diphosphohydrolase: FCF25_00895.
* 4-Trimethylammoniobutanal <=> 4-Trimethylammoniobutanoate. 4-Trimethylammoniobutanal + NAD+ + H2O <=> 4-Trimethylammoniobutanoate + NADH + H+ (R03283, EC 1.2.1.3). Catalysed by aldehyde dehydrogenase (NAD+): FCF25_13795.
* 3'-AMP <=> Adenosine. 3'-AMP + H2O <=> Adenosine + Orthophosphate (R01562, EC 3.1.3.6). Catalysed by 5'/3'-nucleotidase: surE.
* 3'-UMP <=> Uridine. 3'-UMP + H2O <=> Uridine + Orthophosphate (R01877, EC 3.1.3.6). Catalysed by 5'/3'-nucleotidase: surE.
* Carbamate <=> Carbamoyl phosphate. ATP + Carbamate <=> ADP + Carbamoyl phosphate (R01395, EC 6.3.5.5). Catalysed by carbamoyl-phosphate synthase large subunit: carB; carbamoyl-phosphate synthase small subunit: carA.
* L-Selenocysteine <=> L-Alanine + Hydrogen selenide. L-Selenocysteine + Reduced acceptor <=> Hydrogen selenide + L-Alanine + Acceptor (R03599, EC 4.4.1.16). Catalysed by cysteine desulfurase / selenocysteine lyase: FCF25_07205.
* Glutaminyl-tRNA <=> L-Glutamyl-tRNA(Gln). Glutaminyl-tRNA + L-Glutamate + Orthophosphate + ADP <=> L-Glutamyl-tRNA(Gln) + L-Glutamine + ATP + H2O (R03905, EC 6.3.5.7). Catalysed by aspartyl-tRNA(Asn)/glutamyl-tRNA(Gln) amidotransferase subunit A: gatA (FCF25_12030); aspartyl-tRNA(Asn)/glutamyl-tRNA(Gln) amidotransferase subunit B: gatB (FCF25_10350); aspartyl-tRNA(Asn)/glutamyl-tRNA(Gln) amidotransferase subunit C: gatC (FCF25_12035); glutamyl-tRNA(Gln) amidotransferase subunit E: gatE (FCF25_05760); glutamyl-tRNA(Gln) amidotransferase subunit D: gatD (FCF25_04035).
* 3'-CMP <=> Cytidine. 3'-CMP + H2O <=> Cytidine + Orthophosphate (R02370, EC 3.1.3.6). Catalysed by 5'/3'-nucleotidase: surE.
* 2-Methylbut-2-enoyl-CoA <=> (S)-2-Methylbutanoyl-CoA. (S)-2-Methylbutanoyl-CoA + Acceptor <=> 2-Methylbut-2-enoyl-CoA + Reduced acceptor (R03172, EC 1.3.8.7). Catalysed by acyl-CoA dehydrogenase: FCF25_08265.
* 5-Hydroxyindoleacetaldehyde <=> 5-Hydroxyindoleacetate. 5-Hydroxyindoleacetaldehyde + NAD+ + H2O <=> 5-Hydroxyindoleacetate + H+ + NADH (R04903, EC 1.2.1.3). Catalysed by aldehyde dehydrogenase (NAD+): FCF25_13795.
* Se-Methyl-L-selenocysteine <=> Methaneselenol. Se-Methyl-L-selenocysteine + H2O <=> Pyruvate + Ammonia + Methaneselenol (R09366, EC 4.4.1.1). Catalysed by cystathionine gamma-lyase: FCF25_01280, FCF25_05165.
* Selenohomocysteine <=> L-Selenomethionine. Selenohomocysteine + 5-Methyltetrahydropteroyltri-L-glutamate <=> L-Selenomethionine + Tetrahydropteroyltri-L-glutamate (R09365, EC 2.1.1.14). Catalysed by 5-methyltetrahydropteroyltriglutamate--homocysteine methyltransferase: FCF25_05200, FCF25_05205.
* L-Selenomethionine <=> Methaneselenol. L-Selenomethionine + H2O <=> Methaneselenol + Ammonia + 2-Oxobutanoate (R04770, EC 4.4.1.1). Catalysed by cystathionine gamma-lyase: FCF25_01280, FCF25_05165.
* L-Selenomethionine <=> Selenomethionyl-tRNA(Met). ATP + L-Selenomethionine + tRNA(Met) <=> AMP + Diphosphate + Selenomethionyl-tRNA(Met) (R04773, EC 6.1.1.10). Catalysed by methionyl-tRNA synthetase: metG (FCF25_10525).
* Guanosine 3'-phosphate <=> Guanosine. Guanosine 3'-phosphate + H2O <=> Guanosine + Orthophosphate (R02148, EC 3.1.3.6). Catalysed by 5'/3'-nucleotidase: surE.
* trans-3-Chloroacrylic acid <=> trans-3-Chloroallyl aldehyde. trans-3-Chloroallyl aldehyde + H2O <=> trans-3-Chloroacrylic acid + 2 H+ (R05237, EC 1.2.1.3). Catalysed by aldehyde dehydrogenase (NAD+): FCF25_13795.
* cis-3-Chloroacrylic acid <=> cis-3-Chloroallyl aldehyde. cis-3-Chloroallyl aldehyde + H2O <=> cis-3-Chloroacrylic acid + 2 H+ (R05238, EC 1.2.1.3). Catalysed by aldehyde dehydrogenase (NAD+): FCF25_13795.
* Chloroacetic acid <=> Chloroacetaldehyde. Chloroacetaldehyde + NAD+ + H2O <=> Chloroacetic acid + NADH + H+ (R05286, EC 1.2.1.3). Catalysed by aldehyde dehydrogenase (NAD+): FCF25_13795.
* L-Allothreonine <=> Glycine. L-Allothreonine <=> Glycine + Acetaldehyde (R06171, EC 4.1.2.48). Catalysed by threonine aldolase: FCF25_07795.
* (R)-Lipoate <=> Lipoyl-AMP. ATP + (R)-Lipoate <=> Diphosphate + Lipoyl-AMP (R07770, EC 6.3.1.20). Catalysed by lipoate---protein ligase: FCF25_09655.
* Linamarin <=> Acetone cyanohydrin. Linamarin + H2O <=> Acetone cyanohydrin + beta-D-Glucose (R10040, EC 3.2.1.21). Catalysed by beta-glucosidase: FCF25_05110.
* Propan-2-ol <=> Acetone. Propan-2-ol + NAD+ <=> Acetone + NADH + H+ (R10703, EC 1.1.1.-). Catalysed by NAD+-dependent secondary alcohol dehydrogenase Adh1: FCF25_11055.
* (S)-2-Aminobutanoate <=> 2-Oxobutanoate. (S)-2-Aminobutanoate + 2-Oxoglutarate <=> 2-Oxobutanoate + L-Glutamate (R10991, EC 2.6.1.42). Catalysed by branched-chain amino acid aminotransferase: FCF25_08490, FCF25_10950.
* (R)-Lipoate <=> Enzyme N6-(lipoyl)lysine. ATP + (R)-Lipoate + [Lipoyl-carrier protein]-L-lysine <=> Protein N6-(lipoyl)lysine + AMP + Diphosphate (R11143, EC 6.3.1.20). Catalysed by lipoate---protein ligase: FCF25_09655.
* Isomaltose <=> D-Glucose. Isomaltose + H2O <=> alpha-D-Glucose + D-Glucose (R01718, EC 3.2.1.10). Catalysed by oligo-1,6-glucosidase: FCF25_12120.
* (R)-Lipoate <=> Lipoylprotein. ATP + (R)-Lipoate + Glycine cleavage system H <=> Lipoylprotein + AMP + Diphosphate (R12433, EC 6.3.1.20). Catalysed by lipoate---protein ligase: FCF25_09655.
* Dihydrolipoate <=> Dihydrolipoyl-AMP. ATP + Dihydrolipoate <=> Dihydrolipoyl-AMP + Diphosphate (R12434). Catalysed by lipoate---protein ligase: FCF25_09655.
* Daidzin <=> Daidzein. Daidzin + H2O <=> Daidzein + beta-D-Glucose (R13051, EC 3.2.1.21). Catalysed by beta-glucosidase: FCF25_05110.

Other genes on the map
* ahaH (FCF25_08065): ATP synthase archaeal subunit H [K02107]
* FCF25_08080: V-type ATP synthase subunit E [K02121]
* FCF25_08090: V-type ATP synthase subunit F [K02122]
* FCF25_08070: V-type ATP synthase subunit I [K02123]
* FCF25_09480: cytochrome-c oxidase [K02274; EC 7.1.1.9]
* FCF25_11550: cytochrome c oxidase subunit I [K02274; EC 7.1.1.9]
* coxB (FCF25_12760): cytochrome c oxidase subunit II [K02275; EC 7.1.1.9]
* FCF25_12900: heme-copper oxidase subunit III [K02276; EC 7.1.1.9]
* FCF25_05215: 2Fe-2S iron-sulfur cluster binding domain-containing protein [K02639]
* FCF25_13965: NADH dehydrogenase FAD-containing subunit [K03885; EC 1.6.5.9]
* FCF25_14820: NAD(P)/FAD-dependent oxidoreductase [K03885; EC 1.6.5.9]
* FCF25_01440: DoxX family membrane protein [K16937; EC 1.8.5.2]
* FCF25_02130: DoxX family protein [K16937; EC 1.8.5.2]
* FCF25_10295: DoxX family protein [K16937; EC 1.8.5.2]
* FCF25_12695: DoxX family protein [K16937; EC 1.8.5.2]
* FCF25_11780: glucose dehydrogenase [K22969; EC 1.1.1.47]
* FCF25_03185: TIGR00300 family protein [K28013; EC 4.3.1.12]

Modules complete in this genome
* Valine/isoleucine biosynthesis, pyruvate => valine / 2-oxobutanoate => isoleucine (M00019)
* Cysteine biosynthesis, serine => cysteine (M00021)
* Tryptophan biosynthesis, chorismate => tryptophan (M00023)
* C10-C20 isoprenoid biosynthesis, bacteria (M00364)
* C10-C20 isoprenoid biosynthesis, archaea (M00365)
* Histidine biosynthesis, PRPP => histidine (M00026)
* De novo purine biosynthesis, PRPP + glutamine => IMP (M00048)
* Adenine ribonucleotide biosynthesis, IMP => ADP,ATP (M00049)
* De novo pyrimidine biosynthesis, glutamine (+ PRPP) => UMP (M00051)
* Pyrimidine ribonucleotide biosynthesis, UMP => UDP/UTP,CDP/CTP (M00052)
* Deoxyribonucleotide biosynthesis, ADP/GDP/CDP/UDP => dATP/dGTP/dCTP/dUTP (M00053)
* beta-Oxidation, acyl-CoA synthesis (M00086)
* Succinate dehydrogenase, prokaryotes (M00149)
* Citrate cycle, first carbon oxidation, oxaloacetate => 2-oxoglutarate (M00010)
* Citrate cycle, second carbon oxidation, 2-oxoglutarate => oxaloacetate (M00011)
* Glycolysis, core module involving three-carbon compounds (M00002)
* PRPP biosynthesis, ribose-5P => PRPP (M00005)
* Threonine biosynthesis, aspartate => homoserine => threonine (M00018)
* F420 biosynthesis, archaea (M00378)
* Propanoyl-CoA metabolism, propanoyl-CoA => succinyl-CoA (M00741)
* Ornithine biosynthesis, mediated by LysW, glutamate => ornithine (M00763)
* Isoleucine biosynthesis, pyruvate => 2-oxobutanoate (M00535)
* Cytochrome c oxidase, prokaryotes (M00155)
* Glycine cleavage system (M00621)
* Isoleucine biosynthesis, threonine => 2-oxobutanoate => isoleucine (M00570)
* V/A-type ATPase, prokaryotes (M00159)
* Leucine biosynthesis, 2-oxoisovalerate => 2-oxoisocaproate (M00432)
* CAM (Crassulacean acid metabolism), dark (M00168)
* Pyruvate oxidation, pyruvate => acetyl-CoA (M00307)
* Semi-phosphorylative Entner-Doudoroff pathway, gluconate => glycerate-3P (M00308)
* C5 isoprenoid biosynthesis, mevalonate pathway, archaea (M00849)
* Arginine biosynthesis, ornithine => arginine (M00844)
* Molybdenum cofactor biosynthesis, GTP => molybdenum cofactor (M00880)
* Pyrimidine deoxyribonucleotide biosynthesis, UDP => dTTP (M00938)
* Coenzyme A biosynthesis, archaea, 2-oxoisovalerate => 4-phosphopantoate => CoA (M00914)
* UDP-GlcNAc biosynthesis, prokaryotes, Fru-6P => UDP-GlcNAc (M00909)
* Pyridoxal phosphate biosynthesis, R5P + glyceraldehyde-3P + glutamine => pyridoxal-P (M00916)
* Bacterioruberin biosynthesis, archaea, lycopene => bacterioruberin (M01041)

Related pathways
* Glycolysis / Gluconeogenesis; Citrate cycle (TCA cycle); Pentose phosphate pathway; Pentose and glucuronate interconversions; Fructose and mannose metabolism; Galactose metabolism; Ascorbate and aldarate metabolism; Fatty acid biosynthesis; Fatty acid degradation; Steroid biosynthesis; Ubiquinone and other terpenoid-quinone biosynthesis; Oxidative phosphorylation; Arginine biosynthesis; Purine metabolism; Pyrimidine metabolism; Alanine, aspartate and glutamate metabolism; Glycine, serine and threonine metabolism; Monobactam biosynthesis; Cysteine and methionine metabolism; Valine, leucine and isoleucine degradation; Valine, leucine and isoleucine biosynthesis; Lysine biosynthesis; Lysine degradation; Arginine and proline metabolism; Histidine metabolism; Tyrosine metabolism; Phenylalanine metabolism; Benzoate degradation; Tryptophan metabolism; Phenylalanine, tyrosine and tryptophan biosynthesis; Novobiocin biosynthesis; beta-Alanine metabolism; Taurine and hypotaurine metabolism; Selenocompound metabolism; Cyanoamino acid metabolism; D-Amino acid metabolism; Glutathione metabolism; Starch and sucrose metabolism; Amino sugar and nucleotide sugar metabolism; Streptomycin biosynthesis; Exopolysaccharide biosynthesis; Teichoic acid biosynthesis; Glycerolipid metabolism; Inositol phosphate metabolism; Glycerophospholipid metabolism; alpha-Linolenic acid metabolism; Pyruvate metabolism; Chloroalkane and chloroalkene degradation; Aminobenzoate degradation; Glyoxylate and dicarboxylate metabolism; Propanoate metabolism; Butanoate metabolism; C5-Branched dibasic acid metabolism; One carbon pool by folate; Methane metabolism; Carbon fixation by Calvin cycle; Other carbon fixation pathways; Thiamine metabolism; Riboflavin metabolism; Vitamin B6 metabolism; Nicotinate and nicotinamide metabolism; Pantothenate and CoA biosynthesis; Biotin metabolism; Lipoic acid metabolism; Folate biosynthesis; Porphyrin metabolism; Terpenoid backbone biosynthesis; Carotenoid biosynthesis; Pinene, camphor and geraniol degradation; Sesquiterpenoid and triterpenoid biosynthesis; Nitrogen metabolism; Sulfur metabolism; Degradation of flavonoids; Biosynthesis of various plant secondary metabolites
